One subsystem of AGORA 1.03 Staphylococcus pasteuri SP1, a genome-scale metabolic model of Staphylococcus pasteuri SP1: 37 reactions and 21 genes.

- (R)-2,3-Dihydroxy-3-methylpentanoate + NADP+ ⇌ (R)-3-Hydroxy-3-methyl-2-oxopentanoate + H+ + NADPH in the cytosol. (R)-2,3-Dihydroxy-3-methylpentanoate:NADP+ oxidoreductase, encoded by g.208650.CDS.752 or g.208650.CDS.752.
- (S)-2-Aceto-2-hydroxybutanoate ⇌ (R)-3-Hydroxy-3-methyl-2-oxopentanoate in the cytosol. (S)-2-Aceto-2-hydroxybutanoate isomerase, encoded by g.208650.CDS.752 or g.208650.CDS.752.
- (R)-2,3-Dihydroxy-3-methylbutanoate → 3-methyl-2-oxobutanoate + H2O in the cytosol. dihydroxy-acid dehydratase (2,3-dihydroxy-3-methylbutanoate) (EC 4.2.1.9), encoded by g.208650.CDS.263.
- 3-methyl-2-oxobutanoate + H+ + Thiamine diphosphate → 2-Methyl-1-hydroxypropyl-TPP + CO2 in the cytosol. Branched-chain alpha-keto acid dehydrogenase, E1 component, beta subunit (EC 1.2.4.4), encoded by g.208650.CDS.430 and g.208650.CDS.581.
- 2-Methyl-1-hydroxypropyl-TPP + lipoamide ⇌ S-(2-Methylpropanoyl)-dihydrolipoamide + Thiamine diphosphate in the cytosol. LPAMMPT, encoded by g.208650.CDS.430 and g.208650.CDS.581.
- dihydrolipoamide + isobutyryl-CoA(4-) ⇌ S-(2-Methylpropanoyl)-dihydrolipoamide + CoA in the cytosol. 2-methylpropanoyl-coa[c]:enzyme N6-(dihydrolipoyl)lysine, encoded by g.208650.CDS.514.
- 3-methyl-2-oxopentanoate + H+ + Thiamine diphosphate → 2-Methyl-1-hydroxybutyl-TPP + CO2 in the cytosol. 3 methyl 2 oxopentanoate decarboxylase, encoded by g.208650.CDS.581 and g.208650.CDS.430.
- 2-Methyl-1-hydroxybutyl-TPP + lipoamide ⇌ S-(2-Methylbutanoyl)-dihydrolipoamide + Thiamine diphosphate in the cytosol. LPAMMBT2, encoded by g.208650.CDS.581 and g.208650.CDS.430.
- 2-methylbutanoyl-CoA(4-) + dihydrolipoamide ⇌ S-(2-Methylbutanoyl)-dihydrolipoamide + CoA in the cytosol. (S)-2-methylbutanoyl-CoA:enzyme N6-(dihydrolipoyl)lysine S-(2-methylbutanoyl)transferase, encoded by g.208650.CDS.514.
- dihydrolipoamide + Isovaleryl-CoA ⇌ S-(2-Methylbutanoyl)-dihydrolipoamide + CoA in the cytosol. 3-methylbutanoyl-CoA:enzyme N6-(dihydrolipoyl)lysine, encoded by g.208650.CDS.514.
- 4-methyl-2-oxopentanoate + H+ + Thiamine diphosphate → 3-Methyl-1-hydroxybutyl-TPP + CO2 in the cytosol. 4-methyl-2-oxopentanoate decarboxylase, encoded by g.208650.CDS.581 and g.208650.CDS.430.
- 3-Methyl-1-hydroxybutyl-TPP + lipoamide ⇌ S-(3-Methylbutanoyl)-dihydrolipoamide + Thiamine diphosphate in the cytosol. LPAMMBT, encoded by g.208650.CDS.581 and g.208650.CDS.430.
- 2-Oxobutanoate + Hydroxy ethyl Thiamin diphosphate ⇌ (S)-2-Aceto-2-hydroxybutanoate + Thiamine diphosphate in the cytosol. (S)-2-Aceto-2-hydroxybutanoate pyruvate-lyase (carboxylating), encoded by g.208650.CDS.902 and g.208650.CDS.517.
- H+ + pyruvate + Thiamine diphosphate → CO2 + Hydroxy ethyl Thiamin diphosphate in the cytosol. pyruvatethiamin diphosphate acetaldehydetransferase, encoded by g.208650.CDS.1728 or (g.208650.CDS.902 and g.208650.CDS.517) or g.208650.CDS.1266 or (g.208650.CDS.1949 and g.208650.CDS.2301) or g.208650.CDS.1728.
- (S)-2-Acetolactate + Thiamine diphosphate ⇌ Hydroxy ethyl Thiamin diphosphate + pyruvate in the cytosol. 2-Acetolactate pyruvate-lyase (carboxylating) (EC 2.2.1.6), encoded by (g.208650.CDS.902 and g.208650.CDS.517) or g.208650.CDS.1266.
- S-Acetyldihydrolipoamide + Thiamine diphosphate → Hydroxy ethyl Thiamin diphosphate + lipoamide in the cytosol. Lipoamide synthase, encoded by g.208650.CDS.1949 and g.208650.CDS.2301.
- 3-Carboxy-3-hydroxy-4-methylpentanoate + CoA + H+ ⇌ 3-methyl-2-oxobutanoate + Acetyl-CoA + H2O in the cytosol. 3-methyl-2-oxobutanoate synthase, encoded by g.208650.CDS.678.
- H2O + NAD+ + L-valine ⇌ 3-methyl-2-oxobutanoate + H+ + NADH + Ammonium in the cytosol. Valine dehydrogenase (NAD+), encoded by g.208650.CDS.1129.
- 3-methyl-2-oxobutanoate + CoA + NAD+ → CO2 + isobutyryl-CoA(4-) + NADH in the cytosol. 2-oxoisovalerate dehydrogenase (acylating; 3-methyl-2-oxobutanoate) (EC 1.2.1.25), no gene assigned.
- 2-Oxoglutarate + L-valine ⇌ 3-methyl-2-oxobutanoate + L-glutamate(1-) in the cytosol. Valine Transaminase (EC 2.6.1.42, 2.6.1.6), encoded by g.208650.CDS.1703.
- 2-Oxoglutarate + L-isoleucine ⇌ 3-methyl-2-oxopentanoate + L-glutamate(1-) in the cytosol. Isoleucine Transaminase (EC 2.6.1.42), encoded by g.208650.CDS.1703.
- H2O + L-isoleucine + NAD+ ⇌ 3-methyl-2-oxopentanoate + H+ + NADH + Ammonium in the cytosol. ile-L[c]:nad[c]+ oxidoreductase(deaminating), encoded by g.208650.CDS.1129.
- 3-methyl-2-oxopentanoate + CoA + NAD+ → 2-methylbutanoyl-CoA(4-) + CO2 + NADH in the cytosol. 2-oxoisovalerate dehydrogenase (acylating; 3-methyl-2-oxopentanoate) (EC 1.2.1, 1.2.1.25), no gene assigned.
- 2 2-methylbutanoyl-CoA(4-) + O2 → 2 2-methylcrotonoyl-CoA(4-) + 2 H2O in the cytosol. (S)-2-methylbutanoyl-CoA:oxygen 2,3-oxidoreductase (EC 1.3.99.2), encoded by g.208650.CDS.286.
- 2-Oxoglutarate + L-leucine ⇌ 4-methyl-2-oxopentanoate + L-glutamate(1-) in the cytosol. Leucine Transaminase (EC 2.6.1.42, 2.6.1.6, 2.6.1.67), encoded by g.208650.CDS.1703.
- H2O + L-leucine + NAD+ ⇌ 4-methyl-2-oxopentanoate + H+ + NADH + Ammonium in the cytosol. L-leucine:NAD+ oxidoreductase(deaminating) (EC 1.4.1.9), encoded by g.208650.CDS.1129.
- 4-methyl-2-oxopentanoate + CoA + NAD+ ⇌ CO2 + Isovaleryl-CoA + NADH in the cytosol. 2-oxoisovalerate dehydrogenase (acylating; 4-methyl-2-oxopentaoate) (EC 1.2.1, 1.2.1.25), no gene assigned.
- (R)-2,3-Dihydroxy-3-methylpentanoate → 3-methyl-2-oxopentanoate + H2O in the cytosol. Dihydroxy-acid dehydratase (2,3-dihydroxy-3-methylpentanoate) (EC 4.2.1.9), encoded by g.208650.CDS.263.
- 3-hydroxy-2-methylpropanoate + NAD+ → 2-methyl-3-oxopropanoate + H+ + NADH in the cytosol. 3 hydroxyisobutyrate dehydrogenase, encoded by g.208650.CDS.817 or g.208650.CDS.1351.
- 3-Carboxy-2-hydroxy-4-methylpentanoate + NAD+ ⇌ 3-Carboxy-4-methyl-2-oxopentanoate + H+ + NADH in the cytosol. 3-isopropylmalate dehydrogenase (EC 1.1.1.85), encoded by g.208650.CDS.413 or g.208650.CDS.413.
- 3-Carboxy-4-methyl-2-oxopentanoate + H+ → 4-methyl-2-oxopentanoate + CO2 in the cytosol. 2-Oxo-4-methyl-3-carboxypentanoate decarboxylation (EC 1.1.1.85), encoded by g.208650.CDS.413.
- 3-Carboxy-2-hydroxy-4-methylpentanoate ⇌ 2-Isopropylmaleate + H2O in the cytosol. 3-isopropylmalate dehydratase (EC 4.2.1.33), encoded by g.208650.CDS.135 or g.208650.CDS.307 or (g.208650.CDS.135 and g.208650.CDS.307).
- 2-Isopropylmaleate + H2O ⇌ 3-Carboxy-3-hydroxy-4-methylpentanoate in the cytosol. 2-isopropylmalate hydratase (EC 4.2.1.33), encoded by g.208650.CDS.135 or g.208650.CDS.307 or (g.208650.CDS.135 and g.208650.CDS.307).
- (R)-2,3-Dihydroxy-3-methylbutanoate + NADP+ ⇌ (S)-2-Acetolactate + H+ + NADPH in the cytosol. ketol-acid reductoisomerase (2,3-dihydroxy-3-methylbutanoate) (EC 1.1.1.383, 1.1.1.86), encoded by g.208650.CDS.752 or g.208650.CDS.752.
- (S)-2-Acetolactate ⇌ 2-Oxo-3-hydroxyisovalerate in the cytosol. (S)-2-Acetolactate isomerase, encoded by g.208650.CDS.752.
- (R)-2,3-Dihydroxy-3-methylbutanoate + NADP+ ⇌ 2-Oxo-3-hydroxyisovalerate + H+ + NADPH in the cytosol. ketol-acid reductoisomerase (2,3-dihydroxy-3-methylbutanoate), encoded by g.208650.CDS.752 or g.208650.CDS.752.
- 2-methylacetoacetyl-CoA(4-) + CoA → Acetyl-CoA + Propanoyl-CoA in the cytosol. 2-Methylacetyl-CoA thiolase (EC 2.3.1.16, 2.3.1.9), encoded by g.208650.CDS.1748.

Genes: g.208650.CDS.752, g.208650.CDS.514, g.208650.CDS.430, g.208650.CDS.581, g.208650.CDS.678, g.208650.CDS.902, g.208650.CDS.517, g.208650.CDS.1728, g.208650.CDS.1266, g.208650.CDS.1949, g.208650.CDS.2301, g.208650.CDS.286, g.208650.CDS.263, g.208650.CDS.817, g.208650.CDS.1351, g.208650.CDS.1703, g.208650.CDS.413, g.208650.CDS.135, g.208650.CDS.307, g.208650.CDS.1129, g.208650.CDS.1748

Subsystem: Valine, leucine, and isoleucine metabolism